Path2Models BMID000000140641: Phenylpropanoid biosynthesis
Organism: Acinetobacter baumannii MDR-ZJ06
3 reactions and 1 gene.
The model assigns no subsystems; reactions are grouped by the KEGG pathway of their KEGG reaction, so a group may be only a fragment of its pathway. Arrows are two-way because the pipeline did not curate directions.

reaction | equation | compartment | EC | gene rule | PMID
MNXR15520_i: Donor:hydrogen-peroxide oxidoreductase | 4-hydroxycinnamyl alcohol ⇌ p-hydroxyphenyl lignin | intracellular | 1.11.1.21, 1.11.1.7 | ABZJ_00448 | -
MNXR15083_i: Donor:hydrogen-peroxide oxidoreductase | coniferol ⇌ guaiacyl lignin | intracellular | 1.11.1.21, 1.11.1.7 | ABZJ_00448 | -
MNXR35951_i: Donor:hydrogen-peroxide oxidoreductase | sinapyl alcohol ⇌ syringal lignin | intracellular | 1.11.1.21, 1.11.1.7 | ABZJ_00448 | -